A KEGG organism pathway
Organism: Agrococcus sp. SL85 (Prokaryotes > Bacteria > Actinomycetota > Agrococcus)
The steps and any description are KEGG's general ones. This genome's genes are matched to them by orthology.
Only part of this genome's gene assignments is listed here.

## Reactions
  D-Fructose 6-phosphate => D-Glucosamine 6-phosphate. L-Glutamine + D-Fructose 6-phosphate <=> L-Glutamate + D-Glucosamine 6-phosphate (R00768, EC 2.6.1.16). Catalysed by glutamine---fructose-6-phosphate transaminase (isomerizing): glmS (OVA14_02365).
  UDP-N-acetyl-alpha-D-glucosamine => UDP-N-acetyl-3-(1-carboxyvinyl)-D-glucosamine. Phosphoenolpyruvate + UDP-N-acetyl-alpha-D-glucosamine <=> UDP-N-acetyl-3-(1-carboxyvinyl)-D-glucosamine + Orthophosphate (R00660, EC 2.5.1.7). Catalysed by UDP-N-acetylglucosamine 1-carboxyvinyltransferase: murA (OVA14_08550).
  alpha-D-Glucose 6-phosphate <=> D-Glucose 1-phosphate. D-Glucose 1-phosphate <=> alpha-D-Glucose 6-phosphate (R00959, EC 5.4.2.2). Catalysed by phosphoglucomutase: pgm (OVA14_06105).
  alpha-D-Galactose => alpha-D-Galactose 1-phosphate. ATP + alpha-D-Galactose <=> ADP + alpha-D-Galactose 1-phosphate (R01092, EC 2.7.1.6). Catalysed by galactokinase: galK (OVA14_06755).
  UDP-glucose <=> UDP-alpha-D-galactose (R00291, EC 5.1.3.2). Catalysed by UDP-glucose 4-epimerase: galE (OVA14_01605).
  N-Acetyl-D-glucosamine => N-Acetyl-D-glucosamine 6-phosphate. Protein N(pi)-phospho-L-histidine + N-Acetyl-D-glucosamine <=> Protein histidine + N-Acetyl-D-glucosamine 6-phosphate (R05199, EC 2.7.1.193). Catalysed by N-acetylglucosamine PTS system EIICBA or EIICB component: nagE (OVA14_04585).
  N-Acetylmuramic acid 6-phosphate <=> N-Acetyl-D-glucosamine 6-phosphate. (R)-Lactate + N-Acetyl-D-glucosamine 6-phosphate <=> N-Acetylmuramic acid 6-phosphate + H2O (R08555, EC 4.2.1.126). Catalysed by N-acetylmuramic acid 6-phosphate etherase: murQ (OVA14_08365).
  D-Glucose 1-phosphate <=> ADP-glucose. ATP + D-Glucose 1-phosphate <=> Diphosphate + ADP-glucose (R00948, EC 2.7.7.27). Catalysed by glucose-1-phosphate adenylyltransferase: glgC (OVA14_11565).

Name of this pathway: Amino sugar and nucleotide sugar metabolism - Agrococcus sp. SL85
KEGG pathway agrs00520
Class: Metabolism > Glycan biosynthesis and metabolism

## Modules complete in this genome
  UDP-Glc biosynthesis, Glc => UDP-Glc (M00549)
  UDP-Gal biosynthesis, Gal => UDP-Gal (M00554)
